Cardiolipin Biosynthesis CL(a-13:0/a-15:0/i-14:0/i-16:0)[rac] (SMP0360392)

Organism: Homo sapiens
Category: Metabolite Pathway / Metabolic

Summary
Cardiolipin (CL) is an important component of the inner mitochondrial membrane where it constitutes about 20% of the total lipid composition. It is essential for the optimal function of numerous enzymes that are involved in mitochondrial energy metabolism (Wikipedia). Cardiolipin biosynthesis occurs mainly in the mitochondria, but there also exists an alternative synthesis route for CDP-diacylglycerol that takes place in the endoplasmic reticulum. This second route may supplement this pathway. All membrane-localized enzymes are coloured dark green in the image. First, dihydroxyacetone phosphate (or glycerone phosphate) from glycolysis is used by the cytosolic enzyme glycerol-3-phosphate dehydrogenase [NAD(+)] to synthesize sn-glycerol 3-phosphate. Second, the mitochondrial outer membrane enzyme glycerol-3-phosphate acyltransferase esterifies an acyl-group to the sn-1 position of sn-glycerol 3-phosphate to form 1-acyl-sn-glycerol 3-phosphate (lysophosphatidic acid or LPA). Third, the enzyme 1-acyl-sn-glycerol-3-phosphate acyltransferase converts LPA into phosphatidic acid (PA or 1,2-diacyl-sn-glycerol 3-phosphate) by esterifying an acyl-group to the sn-2 position of the glycerol backbone. PA is then transferred to the inner mitochondrial membrane to continue cardiolipin synthesis. Fourth, magnesium-dependent phosphatidate cytidylyltransferase catalyzes the conversion of PA into CDP-diacylglycerol. Fifth, CDP-diacylglycerol--glycerol-3-phosphate 3-phosphatidyltransferase synthesizes phosphatidylglycerophosphate (PGP). Sixth, phosphatidylglycerophosphatase and protein-tyrosine phosphatase dephosphorylates PGP to form phosphatidylglycerol (PG). Last, cardiolipin synthase catalyzes the synthesis of cardiolipin by transferring a phosphatidyl group from a second CDP-diacylglycerol to PG. It requires a divalent metal cation cofactor.

Proteins
Glycerol-3-phosphate dehydrogenase [NAD(+)], cytoplasmic (GPD1, P21695); 1-Acyl-sn-glycerol-3-phosphate acyltransferase epsilon (AGPAT5, Q9NUQ2); Phosphatidate cytidylyltransferase 2 (CDS2, O95674); CDP-diacylglycerol--glycerol-3-phosphate 3-phosphatidyltransferase, mitochondrial (PGS1, Q32NB8); Phosphatidylglycerophosphatase and protein-tyrosine phosphatase 1 (PTPMT1, Q8WUK0); Cardiolipin synthase (CRLS1, Q9UJA2); Glycerol-3-phosphate acyltransferase

Genes in the diagram
GPAM

Metabolites
Anteisopentadecanoyl-CoA; Anteisotridecanoyl-CoA; CDP-DG(a-13:0/a-15:0); CDP-DG(i-14:0/i-16:0); Coenzyme A; Cytidine monophosphate; Cytidine triphosphate; Dihydroxyacetone phosphate; Glycerol 3-phosphate; Hydrogen Ion; LysoPA(a-13:0/0:0); NAD; NADH; PA(a-13:0/a-15:0); PG(16:0/16:0); PGP(a-13:0/a-15:0); Phosphate; Pyrophosphate; Water

Reactions among these elements
1. Dihydroxyacetone phosphate + NADH => Glycerol 3-phosphate + NAD; catalysed by Glycerol-3-phosphate dehydrogenase [NAD(+)], cytoplasmic (GPD1)
2. Anteisotridecanoyl-CoA + Glycerol 3-phosphate => Coenzyme A + LysoPA(a-13:0/0:0); catalysed by Glycerol-3-phosphate acyltransferase (GPAM)
3. LysoPA(a-13:0/0:0) + Anteisopentadecanoyl-CoA => PA(a-13:0/a-15:0) + Coenzyme A; catalysed by 1-Acyl-sn-glycerol-3-phosphate acyltransferase epsilon (AGPAT5)
4. Cytidine triphosphate + PA(a-13:0/a-15:0) => Pyrophosphate + CDP-DG(a-13:0/a-15:0); catalysed by Phosphatidate cytidylyltransferase 2 (CDS2)
5. CDP-DG(a-13:0/a-15:0) + Glycerol 3-phosphate => PGP(a-13:0/a-15:0) + Cytidine monophosphate; catalysed by CDP-diacylglycerol--glycerol-3-phosphate 3-phosphatidyltransferase, mitochondrial (PGS1)

References
PMID 16678169, PMID 21173190, PMID 22409430, PMID 16460752, PMID 24549054, PMID 7772607, PMID 14702039, PMID 17974005